# Propanoate metabolism - Rickettsia prowazekii Madrid E
KEGG pathway rpr00640
Organism: Rickettsia prowazekii Madrid E (Prokaryotes > Bacteria > Alphaproteobacteria > Rickettsia)
Projected from a reference pathway through KEGG orthologs, so not all of it need apply to this organism.
Class: Metabolism > Carbohydrate metabolism

## Reactions
* Propenoyl-CoA <=> 3-Hydroxypropionyl-CoA. 3-Hydroxypropionyl-CoA <=> Propenoyl-CoA + H2O (R03045, EC 4.2.1.17). Catalysed by 3-hydroxyacyl-CoA dehydrogenase / enoyl-CoA hydratase / 3-hydroxybutyryl-CoA epimerase: RP560.
* Propanoyl-CoA => (S)-Methylmalonyl-CoA. ATP + Propanoyl-CoA + HCO3- <=> ADP + Orthophosphate + (S)-Methylmalonyl-CoA (R01859, EC 6.4.1.3). Catalysed by propionyl-CoA carboxylase alpha subunit: RP618; propionyl-CoA carboxylase beta subunit: RP619.
* Propanoyl phosphate <=> Propanoyl-CoA. Propanoyl-CoA + Orthophosphate <=> Propanoyl phosphate + CoA (R00921, EC 2.3.1.8). Catalysed by phosphate acetyltransferase: RP109.
* Enzyme N6-(dihydrolipoyl)lysine => Enzyme N6-(lipoyl)lysine. Enzyme N6-(dihydrolipoyl)lysine + NAD+ <=> Enzyme N6-(lipoyl)lysine + NADH + H+ (R07618, EC 1.8.1.4). Catalysed by dihydrolipoyl dehydrogenase: RP460, RP805.
* Propanoate <=> Propanoyl phosphate. ATP + Propanoate <=> ADP + Propanoyl phosphate (R01353, EC 2.7.2.1). Catalysed by acetate kinase: RP110.
* Succinate <=> Succinyl-CoA. ATP + Succinate + CoA <=> ADP + Orthophosphate + Succinyl-CoA (R00405, EC 6.2.1.5). Catalysed by succinyl-CoA synthetase alpha subunit: RP432; succinyl-CoA synthetase beta subunit: RP433.
